Sporosarcina_sp_MAG_02_testmultiplegenomes (TheMEMOLab/SalmonMicrobialGenomeAtlas_SMGA): Phenylalanine metabolism
Organism: an organism or community that the file does not name
10 reactions and 17 genes.

1. 3-deoxy-D-arabino-heptulosonate 7-phosphate synthetase, EC 2.5.1.54
   D-Erythrose 4-phosphate + H2O + Phosphoenolpyruvate → 2-Dehydro-3-deoxy-D-arabino-heptonate 7-phosphate + phosphate  (cytosol)
   Genes: Sporosarcina_sp._MAG_02__testmultiplegenomes.RAST.CDS.2956

2. 3-dehydroquinate synthase, EC 4.2.3.4
   2-Dehydro-3-deoxy-D-arabino-heptonate 7-phosphate → 3-Dehydroquinate + phosphate  (cytosol)
   Genes: Sporosarcina_sp._MAG_02__testmultiplegenomes.RAST.CDS.378 or Sporosarcina_sp._MAG_02__testmultiplegenomes.RAST.CDS.2492

3. 3-dehydroquinate dehydratase, irreversible, EC 4.2.1.10
   3-Dehydroquinate → 3-Dehydroshikimate + H2O  (cytosol)
   Genes: Sporosarcina_sp._MAG_02__testmultiplegenomes.RAST.CDS.2452 or Sporosarcina_sp._MAG_02__testmultiplegenomes.RAST.CDS.1882

4. shikimate dehydrogenase, EC 1.1.1.25, 1.1.1.282
   3-Dehydroshikimate + H+ + NADPH ⇌ NADP+ + Shikimate  (cytosol)
   Genes: Sporosarcina_sp._MAG_02__testmultiplegenomes.RAST.CDS.2650

5. shikimate kinase, EC 2.7.1.71
   ATP + Shikimate → ADP + H+ + Shikimate 5-phosphate  (cytosol)
   Genes: Sporosarcina_sp._MAG_02__testmultiplegenomes.RAST.CDS.182

6. 3-phosphoshikimate 1-carboxyvinyltransferase, EC 2.5.1.19
   Phosphoenolpyruvate + Shikimate 5-phosphate ⇌ 5-O-(1-Carboxyvinyl)-3-phosphoshikimate + phosphate  (cytosol)
   Genes: Sporosarcina_sp._MAG_02__testmultiplegenomes.RAST.CDS.2496

7. chorismate synthase, EC 4.2.3.5
   5-O-(1-Carboxyvinyl)-3-phosphoshikimate → chorismate + phosphate  (cytosol)
   Genes: Sporosarcina_sp._MAG_02__testmultiplegenomes.RAST.CDS.379

8. chorismate mutase, EC 5.4.99.5
   chorismate → Prephenate  (cytosol)
   Genes: Sporosarcina_sp._MAG_02__testmultiplegenomes.RAST.CDS.2956 or Sporosarcina_sp._MAG_02__testmultiplegenomes.RAST.CDS.2493 or Sporosarcina_sp._MAG_02__testmultiplegenomes.RAST.CDS.943

9. prephenate dehydratase, EC 4.2.1.51, 4.2.1.91
   H+ + Prephenate → CO2 + H2O + keto-phenylpyruvate  (cytosol)
   Genes: Sporosarcina_sp._MAG_02__testmultiplegenomes.RAST.CDS.2956 or Sporosarcina_sp._MAG_02__testmultiplegenomes.RAST.CDS.943

10. Phenylalanine Transaminase, EC 2.6.1.1, 2.6.1.5, 2.6.1.57
   2-Oxoglutarate + L-phenylalanine ⇌ L-glutamate + keto-phenylpyruvate  (cytosol)
   Genes: ((Sporosarcina_sp._MAG_02__testmultiplegenomes.RAST.CDS.2639 or Sporosarcina_sp._MAG_02__testmultiplegenomes.RAST.CDS.2494) and Sporosarcina_sp._MAG_02__testmultiplegenomes.RAST.CDS.2494) or (Sporosarcina_sp._MAG_02__testmultiplegenomes.RAST.CDS.1485 or Sporosarcina_sp._MAG_02__testmultiplegenomes.RAST.CDS.1786 or Sporosarcina_sp._MAG_02__testmultiplegenomes.RAST.CDS.211 or Sporosarcina_sp._MAG_02__testmultiplegenomes.RAST.CDS.1846)

Genes: Sporosarcina_sp._MAG_02__testmultiplegenomes.RAST.CDS.2956, Sporosarcina_sp._MAG_02__testmultiplegenomes.RAST.CDS.2493, Sporosarcina_sp._MAG_02__testmultiplegenomes.RAST.CDS.943, Sporosarcina_sp._MAG_02__testmultiplegenomes.RAST.CDS.379, Sporosarcina_sp._MAG_02__testmultiplegenomes.RAST.CDS.378, Sporosarcina_sp._MAG_02__testmultiplegenomes.RAST.CDS.2492, Sporosarcina_sp._MAG_02__testmultiplegenomes.RAST.CDS.2452, Sporosarcina_sp._MAG_02__testmultiplegenomes.RAST.CDS.1882, Sporosarcina_sp._MAG_02__testmultiplegenomes.RAST.CDS.2639, Sporosarcina_sp._MAG_02__testmultiplegenomes.RAST.CDS.2494, Sporosarcina_sp._MAG_02__testmultiplegenomes.RAST.CDS.1485, Sporosarcina_sp._MAG_02__testmultiplegenomes.RAST.CDS.1786, Sporosarcina_sp._MAG_02__testmultiplegenomes.RAST.CDS.211, Sporosarcina_sp._MAG_02__testmultiplegenomes.RAST.CDS.1846, Sporosarcina_sp._MAG_02__testmultiplegenomes.RAST.CDS.2496, Sporosarcina_sp._MAG_02__testmultiplegenomes.RAST.CDS.2650, Sporosarcina_sp._MAG_02__testmultiplegenomes.RAST.CDS.182